2014_06_26_model (marichards/methanococcus): Histidine metabolism
Organism: an organism or community that the file does not name
10 reactions and 12 genes.
The model file names no subsystems; reactions are grouped by the subsystem or pathway that their identifiers have in BiGG, VMH, KEGG or MetaCyc, so a group may be only a fragment of its pathway.

1. 5-Amino-2-oxopentanoate:2-oxoglutarate aminotransferase (rxn02320_c0), EC 2.6.1.9
   2-Oxoglutarate + L-histidinol-phosphate <=> L-Glutamate + imidazole_acetol-phosphate  (cytosol)
   Genes: mmp1216 and mmp1527

2. 1-(5-Phospho-D-ribosyl)-ATP:pyrophosphate phosphoribosyl-transferase (rxn00789_c0), EC 2.4.2.17
   ATP + PRPP => PPi + Phosphoribosyl-ATP  (cytosol)
   Genes: mmp0947

3. Phosphoribosyl-ATP pyrophosphohydrolase (rxn02834_c0), EC 3.6.1.31
   H2O + Phosphoribosyl-ATP => PPi + Phosphoribosyl-AMP  (cytosol)
   Genes: mmp00280 and mmp0051

4. 1-(5-phospho-D-ribosyl)-AMP 1,6-hydrolase (rxn02835_c0), EC 3.5.4.19
   H2O + Phosphoribosyl-AMP <=> phosphoribosylformiminoaicar-phosphate  (cytosol)
   Genes: mmp00280 and mmp0051

5. N-(5'-Phospho-D-ribosylformimino)-5-amino-1- (rxn03175_c0), EC 5.3.1.16
   phosphoribosylformiminoaicar-phosphate <=> phosphoribulosylformimino-AICAR-phosphate  (cytosol)
   Genes: mmp0417

6. Imidazole-glycerol-3-phosphate synthase (rxn03135_c0), EC 2.4.2.-, 4.1.3.-, 4.3.2.10
   L-Glutamine + phosphoribulosylformimino-AICAR-phosphate => H + L-Glutamate + AICAR + D-erythro-imidazol-glycerol-phosphate  (cytosol)
   Genes: (mmp256 or mmp1082) and (mmp1722 or mmp1083)

7. D-erythro-1-(Imidazol-4-yl)glycerol 3-phosphate hydro-lyase (rxn02473_c0), EC 4.2.1.19
   D-erythro-imidazol-glycerol-phosphate => H2O + imidazole_acetol-phosphate  (cytosol)
   Genes: mmp0548

8. L-Histidinol-phosphate phosphohydrolase (rxn02160_c0), EC 3.1.3.15
   H2O + L-histidinol-phosphate => H + Phosphate + L-Histidinol  (cytosol)
   Genes: mmp0548

9. L-Histidinol:NAD+ oxidoreductase (rxn02159_c0), EC 1.1.1.23
   NAD + L-Histidinol <=> H + NADH + L-Histidinal  (cytosol)
   Genes: mmp0968

10. L-Histidinal:NAD+ oxidoreductase (rxn00863_c0), EC 1.1.1.23
   H2O + NAD + L-Histidinal => 2 H + NADH + L-Histidine  (cytosol)
   Genes: mmp0968